Reactions with no subsystem in an organism or community that the file does not name (part 35 of 226)
Subsystem of Universal-model-MNXref-all (YunliEricHsieh/IMIC), a genome-scale metabolic model of an organism or community that the file does not name. It holds 64337 reactions.

9191. MNXR107872_c
   H(+) + maleylacetate + NADPH <-> NADP(+) + 3-oxoadipate  (cytosol)

9192. MNXR107876_c
   H(+) + 6-oxocineole + O2 + NADPH <-> 1,6,6-trimethyl-2,7-dioxabicyclo[3.2.2]nonan-3-one + NADP(+) + H2O  (cytosol)

9193. MNXR108976_c
   1,6,6-trimethyl-2,7-dioxabicyclo[3.2.2]nonan-3-one <-> 5,5-Dimethyl-4-(3-oxobutyl)dihydro-2(3H)-furanone  (cytosol)

9194. MNXR135339_c
   4,5-Dihydro-5,5-dimethyl-4-(3-oxobutyl)furan-2(3H)-onehexanoate <-> 1,6,6-trimethyl-2,7-dioxabicyclo[3.2.2]nonan-3-one + H2O  (cytosol)

9195. MNXR107881_c
   H(+) + cob(I)alamin + cyanide + NADP(+) <-> NADPH + cyanocob(III)alamin  (cytosol)

9196. MNXR114993_c
   2 a [cyanocobalamin reductase CblC] + NADPH + 2 cyanocob(III)alamin <-> NADP(+) + 2 hydrogen cyanide + 2 cob(II)alamin-[corrinoid adenosyltranferase]  (cytosol)

9197. MNXR107908_c
   H(+) + Pregnan-21-al + NADPH <-> Pregnan-21-ol + NADP(+)  (cytosol)

9198. MNXR107907_c
   H(+) + NADH + Pregnan-21-al <-> Pregnan-21-ol + NAD(+)  (cytosol)

9199. MNXR107230_c
   H(+) + NADH + 3-dehydrocarnitine <-> (S)-carnitine + NAD(+)  (cytosol)

9200. MNXR115817_c
   H(+) + (S)-carnitine + CoA <-> (S)-carnitinyl-CoA + H2O  (cytosol)

9201. MNXR151595_c
   (S)-carnitinyl-CoA <-> (R)-carnitinyl-CoA  (cytosol)

9202. MNXR151593_c
   (R)-carnitine + gamma-butyrobetainyl-CoA <-> (R)-carnitinyl-CoA + Gamma-butyrobetaine  (cytosol)

9203. MNXR151594_c
   (R)-carnitine + gamma-butyrobetainyl-CoA <-> (R)-carnitinyl-CoA + 4-(trimethylamino)butanoate  (cytosol)

9204. MNXR151597_c
   (R)-carnitinyl-CoA <-> crotonobetainyl-CoA + H2O  (cytosol)

9205. MNXR115787_c
   H(+) + CoA + crotonobetaine <-> crotonobetainyl-CoA + H2O  (cytosol)

9206. MNXR153270_c
   (R)-carnitine + crotonobetainyl-CoA <-> (R)-carnitinyl-CoA + Crotonobetaine  (cytosol)

9207. MNXR153271_c
   (R)-carnitine + crotonobetainyl-CoA <-> (R)-carnitinyl-CoA + crotonobetaine  (cytosol)

9208. MNXR125784_c
   (R)-carnitine <-> crotonobetaine + H2O  (cytosol)

9209. MNXR166618_c
   diphosphate + AMP + crotonobetainyl-CoA <-> ATP + CoA + crotonobetaine  (cytosol)

9210. MNXR175376_c
   a reduced unknown two electron carrier + crotonobetaine <-> 4-(trimethylamino)butanoate + Acceptor  (cytosol)

9211. MNXR121546_c
   trimethylamine + NAD(P)+ + succinate semialdehyde + H2O <-> NAD(P)H + O2 + 4-(trimethylamino)butanoate  (cytosol)

9212. MNXR118902_c
   UDP-2-acetamido-2,6-dideoxy-beta-L-talose + NAD(P)+ <-> UDP-2-acetamido-2,6-dideoxy-beta-L-lyxo-hex-4-ulose + NAD(P)H  (cytosol)

9213. MNXR118901_c
   UDP-2-acetamido-2,6-dideoxy-beta-L-lyxo-hex-4-ulose <-> UDP-2-acetamido-2,6-dideoxy-beta-L-arabino-hex-4-ulose  (cytosol)

9214. MNXR113986_c
   UDP-2-acetamido-2,6-dideoxy-beta-L-talose + NADP(+) <-> H(+) + UDP-2-acetamido-2,6-dideoxy-beta-L-arabino-hex-4-ulose + NADPH  (cytosol)

9215. MNXR119059_c
   UDP-2-acetamido-2,6-dideoxy-beta-L-talose + NAD(P)+ <-> NAD(P)H + UDP-2-acetamido-2,6-dideoxy-beta-L-arabino-hex-4-ulose  (cytosol)

9216. MNXR118903_c
   UDP-2-acetamido-2,6-dideoxy-beta-L-mannose + NAD(P)+ <-> UDP-2-acetamido-2,6-dideoxy-beta-L-lyxo-hex-4-ulose + NAD(P)H  (cytosol)

9217. MNXR192698_c
   UDP-2-acetamido-2,6-dideoxy-beta-L-talose + NADP(+) <-> H(+) + UDP-2-acetamido-2,6-dideoxy-beta-L-lyxo-hex-4-ulose + NADPH  (cytosol)

9218. MNXR192733_c
   UDP-2-acetamido-2,6-dideoxy-beta-L-mannose + NADP(+) <-> 3 H(+) + UDP-2-acetamido-2,6-dideoxy-beta-L-lyxo-hex-4-ulose + NADPH  (cytosol)

9219. MNXR118907_c
   UDP-2-acetamido-2,6-dideoxy-alpha-D-galactose + NAD(P)+ <-> NAD(P)H + UDP-2-acetamido-2,6-dideoxy-alpha-D-xylo-hex-4-ulose  (cytosol)

9220. MNXR119039_c
   NAD(P)+ + 2 a siderophore-bound Fe(II) <-> NAD(P)H + 2 a reduced cytochrome cL  (cytosol)

9221. MNXR119074_c
   tetramethylpyrazine + NAD(P)H + O2 <-> NAD(P)+ + (Z)-N,N'-(but-2-ene-2,3-diyl)diacetamide  (cytosol)

9222. MNXR119086_c
   NAD(P)+ + Aurachin B epoxide + H2O <-> aurachin B + NAD(P)H + O2  (cytosol)

9223. MNXR114447_c
   H(+) + aurachin B + H2O <-> 3,4-dihydroxy-2-methyl-1-oxo-4-[(2E,6E)-farnesyl]-3,4-dihydroquinoline 1-oxide  (cytosol)

9224. MNXR114446_c
   H(+) + NADH + 4-hydroxy-2-methyl-3-oxo-[(2E,6E)-farnesyl]-3,4-dihydroquinoline 1-oxide <-> 3,4-dihydroxy-2-methyl-1-oxo-4-[(2E,6E)-farnesyl]-3,4-dihydroquinoline 1-oxide + NAD(+)  (cytosol)

9225. MNXR119089_c
   NAD(P)+ + 3,4-dihydroxy-2-methyl-1-oxo-4-[(2E,6E)-farnesyl]-3,4-dihydroquinoline 1-oxide <-> NAD(P)H + 4-hydroxy-2-methyl-3-oxo-[(2E,6E)-farnesyl]-3,4-dihydroquinoline 1-oxide  (cytosol)

9226. MNXR119088_c
   NAD(P)+ + aurachin C epoxide + H2O <-> NAD(P)H + aurachin C + O2  (cytosol)

9227. MNXR119091_c
   aminopyrrolnitrin + NAD(P)H + O2 <-> N-[2-chloro-6-(4-chloro-1H-pyrrol-3-yl)phenyl]hydroxylamine + NAD(P)+ + H2O  (cytosol)

9228. MNXR119092_c
   N-[2-chloro-6-(4-chloro-1H-pyrrol-3-yl)phenyl]hydroxylamine + NAD(P)+ <-> 3-chloro-4-(3-chloro-2-nitrosophenyl)-1H-pyrrole + NAD(P)H  (cytosol)

9229. MNXR119093_c
   3-chloro-4-(3-chloro-2-nitrosophenyl)-1H-pyrrole + NAD(P)H + O2 <-> NAD(P)+ + pyrrolnitrin + H2O  (cytosol)

9230. MNXR119106_c
   NAD(P)+ + dTDP-6-deoxy-alpha-D-allose <-> NAD(P)H + dTDP-4-dehydro-6-deoxy-alpha-D-allose  (cytosol)

9231. MNXR119107_c
   NAD(P)+ + (4R)-ipsdienol <-> ipsdienone + NAD(P)H  (cytosol)

9232. MNXR114229_c
   H(+) + NADH + ipsdienone <-> (4R)-ipsdienol + NAD(+)  (cytosol)

9233. MNXR114230_c
   H(+) + ipsdienone + NADPH <-> (4R)-ipsdienol + NADP(+)  (cytosol)

9234. MNXR114358_c
   beta-myrcene + [Reduced NADPH---hemoprotein reductase] + O2 <-> (4R)-ipsdienol + [Oxidized NADPH---hemoprotein reductase] + H2O  (cytosol)

9235. MNXR119099_c
   beta-myrcene + a reduced flavin + O2 <-> (4R)-ipsdienol + an oxidized flavin + H2O  (cytosol)

9236. MNXR181242_c
   (4R)-ipsdienol + NADP(+) <-> NADPH + Phellandral  (cytosol)

9237. MNXR181088_c
   H(+) + NADPH + Phellandral <-> (1S,2S,4S)-dihydrocarveol + NADP(+)  (cytosol)

9238. MNXR110200_c
   H(+) + NADH + (1S,4S)-dihydrocarvone <-> (1S,2S,4S)-dihydrocarveol + NAD(+)  (cytosol)

9239. MNXR134625_c
   (1S,4S)-dihydrocarvone <-> (1S,2S,4S)-dihydrocarveol  (cytosol)

9240. MNXR181089_c
   H(+) + NADH + Phellandral <-> (1S,2S,4S)-dihydrocarveol + NAD(+)  (cytosol)

9241. MNXR181090_c
   (1S,2S,4S)-dihydrocarveol + NADP(+) <-> (R)-(+)-citronellal + NADPH  (cytosol)

9242. MNXR111663_c
   H(+) + (R)-(+)-citronellal + NADPH <-> NADP(+) + (R)-(+)-citronellol  (cytosol)

9243. MNXR107916_c
   H(+) + (E)-cinnamaldehyde + NADPH <-> NADP(+) + (E)-cinnamyl alcohol  (cytosol)

9244. MNXR107956_c
   H(+) + (R)-carvone + NADPH <-> NADP(+) + (1S,5R)-carveol  (cytosol)

9245. MNXR107963_c
   H(+) + (2R,3R)-dihydrokaempferol + NADPH <-> (2R,3S,4S)-3,4-leucopelargonidin + NADP(+)  (cytosol)

9246. MNXR110394_c
   H(+) + (2R,3S,4S)-3,4-leucopelargonidin + NADPH <-> NADP(+) + afzelechin + H2O  (cytosol)

9247. MNXR108017_c
   an 11beta-hydroxysteroid + NADP(+) <-> NADPH + an 11-oxosteroid  (cytosol)

9248. MNXR169987_c
   an 11beta-hydroxysteroid + NAD(+) <-> NADH + an 11-oxosteroid  (cytosol)

9249. MNXR108033_c
   H(+) + 16-Oxosteroid + NADPH <-> NADP(+) + 16alpha-Hydroxysteroid  (cytosol)

9250. MNXR108058_c
   H(+) + (2E,6E)-farnesal + NADPH <-> NADP(+) + (2E,6E)-farnesol  (cytosol)

9251. MNXR108107_c
   H(+) + N,N-dimethylaniline + O2 + NADPH <-> N,N-dimethylaniline N-oxide + NADP(+) + H2O  (cytosol)

9252. MNXR108108_c
   N,N-dimethylaniline N-oxide <-> N-methylaniline + formaldehyde  (cytosol)

9253. MNXR103619_c
   H(+) + 4,6,7-Trihydroxy-1,2,3,4-tetrahydroisoquinoline + H2O <-> (R)-noradrenaline + formaldehyde  (cytosol)

9254. MNXR133384_c
   L-Noradrenalinequinone + H2O2 <-> (R)-noradrenaline + O2  (cytosol)

9255. MNXR133388_c
   2 L-Noradrenalinequinone + 2 H2O <-> 2 (R)-noradrenaline + O2  (cytosol)

9256. MNXR151685_c
   2 monodehydro-L-ascorbate radical + (R)-noradrenaline + H2O <-> dopamine + 2 L-ascorbate + O2  (cytosol)

9257. MNXR103787_c
   dopamine + H2O2 <-> dopamine quinone + 2 H2O  (cytosol)

9258. MNXR112326_c
   2 dopamine + O2 <-> 2 dopamine quinone + 2 H2O  (cytosol)

9259. MNXR112327_c
   H(+) + leukoaminochrome <-> dopamine quinone  (cytosol)

9260. MNXR116950_c
   5-S-cysteinyl dopamine <-> dopamine quinone + L-cysteine  (cytosol)

9261. MNXR122403_c
   a reduced unknown two electron carrier + dopamine quinone <-> 2-descarboxy-cyclo-dopa + Acceptor  (cytosol)

9262. MNXR122404_c
   2-Descarboxy-betanidin + a reduced unknown two electron carrier + H2O <-> betalamic acid + 2-descarboxy-cyclo-dopa + Acceptor  (cytosol)

9263. MNXR112312_c
   cyclo-Dopa-glucuronylglucoside + betalamic acid <-> amaranthin + H2O  (cytosol)

9264. MNXR112313_c
   D-glucose + Celosianin II <-> 1-O-[(E)-feruloyl]-beta-D-glucose + amaranthin  (cytosol)

9265. MNXR118694_c
   1-O-[(E)-feruloyl]-beta-D-glucose + pelargonidin 3-O-beta-D-glucoside <-> Pelargonidin 3,7-di-O-beta-D-glucoside + (E)-ferulate  (cytosol)

9266. MNXR113653_c
   pelargonidin 3-O-beta-D-glucoside + 1-O-(4-hydroxy-3-methoxybenzoyl)-beta-D-glucose <-> Pelargonidin 3,7-di-O-beta-D-glucoside + 4-hydroxy-3-methoxybenzoate  (cytosol)

9267. MNXR111263_c
   H(+) + cob(I)alamin + 4-hydroxy-3-methoxybenzoate <-> 3,4-dihydroxybenzoate + methylcob(III)alamin  (cytosol)

9268. MNXR107099_c
   3,4-dihydroxybenzoate + O2 <-> H(+) + 4-carboxy-2-hydroxy-cis,cis-muconate 6-semialdehyde  (cytosol)

9269. MNXR108897_c
   2 H(+) + 4-carboxy-2-hydroxy-cis,cis-muconate + NADPH <-> 4-carboxy-2-hydroxy-cis,cis-muconate 6-semialdehyde + NADP(+) + H2O  (cytosol)

9270. MNXR108920_c
   H(+) + 4-carboxy-2-hydroxy-cis,cis-muconate 6-semialdehyde + H2O <-> 4-Methylene-2-oxoglutarate + formate  (cytosol)

9271. MNXR107685_c
   4-methylene-L-glutamate <-> 4-Methylene-2-oxoglutarate  (cytosol)

9272. MNXR109304_c
   2 H(+) + (R)-4-hydroxy-4-methyl-2-oxoglutarate <-> 4-Methylene-2-oxoglutarate + H2O  (cytosol)

9273. MNXR109305_c
   4-Methylene-2-oxoglutarate + NH4(+) <-> 4-methyl-L-glutamate(1-) + H2O  (cytosol)

9274. MNXR112712_c
   4-Methylene-2-oxoglutarate + 5-Carboxyvanillic acid <-> 4-[2-(5-Carboxy-2-hydroxy-3-methoxyphenyl)-2-oxoethylidene]-2-hydroxy-2-pentenedioate + H2O  (cytosol)

9275. MNXR112711_c
   2 H(+) + 2,2',3-trihydroxy-3'-methoxy-5,5'-dicarboxybiphenyl + O2 <-> 4-[2-(5-Carboxy-2-hydroxy-3-methoxyphenyl)-2-oxoethylidene]-2-hydroxy-2-pentenedioate  (cytosol)

9276. MNXR173675_c
   3 H(+) + OH-DDVA meta-cleavage product + H2O <-> 4-Methylene-2-oxoglutarate + 5-Carboxyvanillic acid  (cytosol)

9277. MNXR112713_c
   H(+) + CO2 + 4-hydroxy-3-methoxybenzoate <-> 5-Carboxyvanillic acid  (cytosol)

9278. MNXR140189_c
   H(+) + OH-DDVA meta-cleavage product + H2O <-> 5-Carboxyvanillic acid + 4-carboxy-2-hydroxypenta-2,4-dienoate  (cytosol)

9279. MNXR106561_c
   ATP + formate <-> ADP + formyl phosphate  (cytosol)

9280. MNXR106562_c
   N-formyl-L-aspartate + H2O <-> L-aspartate + formate  (cytosol)

9281. MNXR108158_c
   H(+) + L-aspartate + N-acetyl-beta-D-glucosaminylamine <-> N(4)-(beta-N-acetyl-D-glucosaminyl)-L-asparagine + H2O  (cytosol)

9282. MNXR115418_c
   L-asparagine + N-acetyl-beta-D-glucosamine <-> N(4)-(beta-N-acetyl-D-glucosaminyl)-L-asparagine + H2O  (cytosol)

9283. MNXR147204_c
   N-acetyl-D-glucosamine + L-asparagine <-> N(4)-(beta-N-acetyl-D-glucosaminyl)-L-asparagine + H2O  (cytosol)

9284. MNXR147205_c
   L-asparagine + aldehydo-N-acetyl-D-glucosamine <-> N(4)-(beta-N-acetyl-D-glucosaminyl)-L-asparagine + H2O  (cytosol)

9285. MNXR110864_c
   L-aspartate + NADP(+) + H2O <-> H(+) + oxaloacetate + NH4(+) + NADPH  (cytosol)

9286. MNXR113096_c
   (3R)-3-hydroxy-D-aspartate <-> oxaloacetate + NH4(+)  (cytosol)

9287. MNXR116110_c
   oxaloacetate + phosphate <-> hydrogencarbonate + phosphoenolpyruvate  (cytosol)

9288. MNXR100482_c
   CO2 + H2O <-> H(+) + hydrogencarbonate  (cytosol)

9289. MNXR103680_c
   (2E)-2-methylbut-2-enoyl-CoA + ATP + hydrogencarbonate <-> H(+) + 2-methylglutaconyl-CoA + ADP + phosphate  (cytosol)

9290. MNXR103681_c
   H(+) + 2-methylglutaconyl-CoA + H2O <-> 2-Methylglutaconic acid + CoA  (cytosol)

9291. MNXR109600_c
   acetophenone + 2 ATP + hydrogencarbonate + H2O <-> 2 H(+) + 3-oxo-3-phenylpropanoate + 2 ADP + 2 phosphate  (cytosol)

9292. MNXR109599_c
   diphosphate + AMP + 3-oxo-3-phenylpropanoyl-CoA <-> 4 H(+) + ATP + 3-oxo-3-phenylpropanoate + CoA  (cytosol)

9293. MNXR134558_c
   CO2 + acetophenone <-> H(+) + 3-oxo-3-phenylpropanoate  (cytosol)

9294. MNXR169037_c
   2-oxoglutarate + (S)-3-amino-3-phenylpropanoate <-> 3-oxo-3-phenylpropanoate + L-glutamate  (cytosol)

9295. MNXR169038_c
   L-alanine + 3-oxo-3-phenylpropanoate <-> pyruvate + (S)-3-amino-3-phenylpropanoate  (cytosol)

9296. MNXR109346_c
   salicylaldehyde + pyruvate <-> (3E)-4-(2-hydroxyphenyl)-2-oxobut-3-enoate + H2O  (cytosol)

9297. MNXR109347_c
   (3E)-4-(2-hydroxyphenyl)-2-oxobut-3-enoate <-> 2-hydroxychromene-2-carboxylate  (cytosol)

9298. MNXR108668_c
   H(+) + 2-hydroxychromene-2-carboxylate <-> O2 + naphthalene-1,2-diol  (cytosol)

9299. MNXR109726_c
   2 H(+) + NADH + 1-hydroxy-2-naphthoate + O2 <-> CO2 + NAD(+) + naphthalene-1,2-diol + H2O  (cytosol)

9300. MNXR110729_c
   naphthalene-1,2-diol <-> 1,2-naphthoquinone  (cytosol)

9301. MNXR130108_c
   H(+) + NADPH + 1,2-naphthoquinone <-> NADP(+) + naphthalene-1,2-diol  (cytosol)

9302. MNXR108117_c
   H(+) + 1-hexadecanoylglycerone 3-phosphate + NADPH <-> NADP(+) + 1-hexadecanoyl-sn-glycero-3-phosphate  (cytosol)

9303. MNXR108140_c
   H(+) + CDP-4-dehydro-6-deoxy-alpha-D-glucose + NADPH <-> NADP(+) + CDP-4-dehydro-3,6-dideoxy-alpha-D-glucose + H2O  (cytosol)

9304. MNXR108148_c
   2 H(+) + (10Z,15Z)-12-oxophytodienoate + NADPH <-> NADP(+) + (1S,2S)-3-oxo-2-(2'Z-pentenyl)-cyclopentaneoctanoic acid  (cytosol)

9305. MNXR108152_c
   H(+) + 3beta-hydroxyandrost-5-en-17-one + O2 + NADPH <-> 3beta,16alpha-dihydroxy-androst-5-en-17-one + NADP(+) + H2O  (cytosol)

9306. MNXR109040_c
   H(+) + NADH + 16alpha-hydroxyandrost-4-ene-3,17-dione <-> 3beta,16alpha-dihydroxy-androst-5-en-17-one + NAD(+)  (cytosol)

9307. MNXR134464_c
   H(+) + 16alpha-hydroxyandrost-4-ene-3,17-dione + NADPH <-> 3beta,16alpha-dihydroxy-androst-5-en-17-one + NADP(+)  (cytosol)

9308. MNXR108172_c
   H(+) + kynurenate + O2 + NADPH <-> 7,8-dihydro-7,8-dihydroxykynurenate + NADP(+)  (cytosol)

9309. MNXR108048_c
   H(+) + NADH + 7,8-dihydroxykynurenate <-> 7,8-dihydro-7,8-dihydroxykynurenate + NAD(+)  (cytosol)

9310. MNXR108171_c
   H(+) + NADH + kynurenate + O2 <-> 7,8-dihydro-7,8-dihydroxykynurenate + NAD(+)  (cytosol)

9311. MNXR108173_c
   Reduced acceptor + kynurenate + O2 <-> 7,8-dihydro-7,8-dihydroxykynurenate + Acceptor  (cytosol)

9312. MNXR115998_c
   kynurenate + a reduced unknown two electron carrier + O2 <-> 7,8-dihydro-7,8-dihydroxykynurenate + Acceptor  (cytosol)

9313. MNXR189360_c
   AH2 + kynurenate + O2 <-> 7,8-dihydro-7,8-dihydroxykynurenate + A  (cytosol)

9314. MNXR189361_c
   AH2 + kynurenate + O2 <-> 7,8-dihydro-7,8-dihydroxykynurenate + A  (cytosol)

9315. MNXR135172_c
   AH2 + testosterone <-> A + 17beta-hydroxy-5alpha-androstan-3-one  (cytosol)

9316. MNXR135173_c
   AH2 + testosterone <-> 5beta-dihydrotestosterone + A  (cytosol)

9317. MNXR129432_c
   H(+) + NADH + 5beta-dihydrotestosterone <-> 5beta-androstane-3beta,17beta-diol + NAD(+)  (cytosol)

9318. MNXR130666_c
   5beta-androstane-3beta,17beta-diol + NADP(+) <-> H(+) + 5beta-dihydrotestosterone + NADPH  (cytosol)

9319. MNXR129449_c
   androstane-3,17-diol + NADP(+) <-> H(+) + 5beta-dihydrotestosterone + NADPH  (cytosol)

9320. MNXR129951_c
   H(+) + NADH + 5beta-dihydrotestosterone <-> androstane-3,17-diol + NAD(+)  (cytosol)

9321. MNXR131731_c
   androstane-3,17-diol + NADP(+) <-> H(+) + 3alpha-hydroxy-5beta-androstan-17-one + NADPH  (cytosol)

9322. MNXR130555_c
   H(+) + NADH + 3alpha-hydroxy-5beta-androstan-17-one <-> 5beta-androstane-3alpha,17beta-diol + NAD(+)  (cytosol)

9323. MNXR130667_c
   5beta-androstane-3alpha,17beta-diol + NADP(+) <-> H(+) + 3alpha-hydroxy-5beta-androstan-17-one + NADPH  (cytosol)

9324. MNXR148641_c
   H(+) + NADH + 5beta-androstane-3,17-dione <-> 3alpha-hydroxy-5beta-androstan-17-one + NAD(+)  (cytosol)

9325. MNXR148643_c
   H(+) + 5beta-androstane-3,17-dione + NADPH <-> NADP(+) + 3alpha-hydroxy-5beta-androstan-17-one  (cytosol)

9326. MNXR108213_c
   H(+) + 2D-5-O-methyl-2,3,5/4,6-pentahydroxycyclohexanone + NADPH <-> NADP(+) + 5D-5-O-methyl-chiro-inositol  (cytosol)

9327. MNXR108253_c
   H(+) + O2 + NADPH + toluene <-> 3-methylphenol + NADP(+) + H2O  (cytosol)

9328. MNXR108257_c
   3-methylcatechol + NADP(+) + H2O <-> H(+) + 3-methylphenol + O2 + NADPH  (cytosol)

9329. MNXR108258_c
   CO2 + 3-methylphenol <-> H(+) + 6-methylsalicylate  (cytosol)

9330. MNXR110937_c
   3 H(+) + acetyl-CoA + 3 malonyl-CoA + NADPH <-> 3 CO2 + 6-methylsalicylate + NADP(+) + 4 CoA + H2O  (cytosol)

9331. MNXR114667_c
   diphosphate + 6-Methylsalicylyl-CoA + AMP <-> 4 H(+) + 6-methylsalicylate + ATP + CoA  (cytosol)

9332. MNXR134788_c
   acetyl-CoA + 3 malonyl-CoA + NADPH <-> 3 CO2 + 6-methylsalicylate + 4 CoA  (cytosol)

9333. MNXR108262_c
   H(+) + acrolein + NADPH <-> allyl alcohol + NADP(+)  (cytosol)

9334. MNXR134030_c
   H(+) + NADH + acrolein <-> allyl alcohol + NAD(+)  (cytosol)

9335. MNXR143825_c
   H(+) + allyl alcohol + formate <-> but-3-enoic acid + H2O  (cytosol)

9336. MNXR144331_c
   acetoacetyl-CoA + but-3-enoic acid <-> H(+) + vinylacetyl-CoA + acetoacetate  (cytosol)

9337. MNXR134348_c
   vinylacetyl-CoA <-> 4-hydroxybutanoate  (cytosol)

9338. MNXR130269_c
   acetoacetyl-CoA + 4-hydroxybutanoate <-> 4-hydroxybutanoyl-CoA + acetoacetate  (cytosol)

9339. MNXR114098_c
   (2E)-butenoyl-CoA + H2O <-> 4-hydroxybutanoyl-CoA  (cytosol)

9340. MNXR137663_c
   butanoyl-CoA + 4-hydroxybutanoate <-> 4-hydroxybutanoyl-CoA + butanoate  (cytosol)

9341. MNXR154155_c
   4-hydroxybutyrate + acetyl-CoA <-> 4-hydroxybutanoyl-CoA + acetate  (cytosol)

9342. MNXR182214_c
   H(+) + 4-hydroxybutanoyl-CoA + NADPH <-> 4-hydroxybutyraldehyde + NADP(+) + CoA  (cytosol)

9343. MNXR182215_c
   H(+) + NADH + 4-hydroxybutanoyl-CoA <-> 4-hydroxybutyraldehyde + CoA + NAD(+)  (cytosol)

9344. MNXR182216_c
   butane-1,4-diol + NADP(+) <-> H(+) + 4-hydroxybutyraldehyde + NADPH  (cytosol)

9345. MNXR182217_c
   H(+) + NADH + 4-hydroxybutyraldehyde <-> butane-1,4-diol + NAD(+)  (cytosol)

9346. MNXR107259_c
   2 H(+) + NADH + galactarate <-> beta-D-galacturonate + NAD(+) + H2O  (cytosol)

9347. MNXR107258_c
   beta-D-galacturonate + ATP <-> H(+) + 1-phospho-alpha-D-galacturonate + ADP  (cytosol)

9348. MNXR107634_c
   UDP-alpha-D-galacturonate + diphosphate <-> H(+) + UTP + 1-phospho-alpha-D-galacturonate  (cytosol)

9349. MNXR106413_c
   UTP + AMP <-> UDP + ADP  (cytosol)

9350. MNXR108040_c
   UTP + D-tagatofuranose 6-phosphate <-> H(+) + UDP + D-tagatofuranose 1,6-bisphosphate  (cytosol)

9351. MNXR104664_c
   3 H(+) + D-tagatofuranose 1,6-bisphosphate + ADP <-> D-Tagatose 1-phosphate + ATP  (cytosol)

9352. MNXR100938_c
   D-Tagatose 1-phosphate + ADP <-> H(+) + ATP + keto-D-tagatose  (cytosol)

9353. MNXR118641_c
   keto-D-sorbose <-> keto-D-tagatose  (cytosol)

9354. MNXR118948_c
   D-tagatofuranose <-> keto-D-tagatose  (cytosol)

9355. MNXR147915_c
   H(+) + D-tagatofuranose 6-phosphate + ADP <-> ATP + keto-D-tagatose  (cytosol)

9356. MNXR147917_c
   H(+) + NADH + keto-D-tagatose <-> galactitol + NAD(+)  (cytosol)

9357. MNXR117337_c
   H(+) + NADH + L-xylo-3-hexulose <-> galactitol + NAD(+)  (cytosol)

9358. MNXR118955_c
   galactitol + phosphate <-> galactitol 1-phosphate + H2O  (cytosol)

9359. MNXR114889_c
   H(+) + NADH + keto-D-tagatose 6-phosphate <-> galactitol 1-phosphate + NAD(+)  (cytosol)

9360. MNXR134516_c
   H(+) + NADH + L-tagatofuranose 6-phosphate <-> galactitol 1-phosphate + NAD(+)  (cytosol)

9361. MNXR145064_c
   H(+) + NADH + D-tagatose 1-phosphate <-> galactitol 1-phosphate + NAD(+)  (cytosol)

9362. MNXR145065_c
   H(+) + NADH + D-tagatofuranose 6-phosphate <-> galactitol 1-phosphate + NAD(+)  (cytosol)

9363. MNXR149249_c
   galactitol + Protein N(pi)-phospho-L-histidine <-> Protein histidine + galactitol 1-phosphate  (cytosol)

9364. MNXR107627_c
   ATP + Protein histidine <-> ADP + Protein N(tau)-phospho-L-histidine  (cytosol)

9365. MNXR114557_c
   Protein histidine + phosphate <-> Protein N(tau)-phospho-L-histidine + H2O  (cytosol)

9366. MNXR107631_c
   alpha-D-glucosamine 6-phosphate + Protein histidine <-> beta-D-glucosamine + Protein N(pi)-phospho-L-histidine  (cytosol)

9367. MNXR106864_c
   acetyl-CoA + beta-D-glucosamine <-> N-acetyl-D-glucosamine + CoA  (cytosol)

9368. MNXR100189_c
   N-acetyl-D-glucosamine + Heparan sulfate, degradation product 4 <-> Heparan sulfate, degradation product 3 + H2O  (cytosol)

9369. MNXR100191_c
   N-acetyl-D-glucosamine + Heparan sulfate, degradation product 15 <-> Heparan sulfate, degradation product 14 + H2O  (cytosol)

9370. MNXR100192_c
   N-acetyl-D-glucosamine + Heparan sulfate, degradation product 21 <-> Heparan sulfate, degradation product 20 + H2O  (cytosol)

9371. MNXR101820_c
   N-acetyl-D-glucosamine + Keratan sulfate I, degradation product 38 <-> Keratan sulfate I, degradation product 37 + H2O  (cytosol)

9372. MNXR101821_c
   N-acetyl-D-glucosamine + Keratan sulfate I, degradation product 40 <-> Keratan sulfate I, degradation product 39 + H2O  (cytosol)

9373. MNXR99938_c
   alpha-D-galactose + Keratan sulfate I, degradation product 39 <-> Keratan sulfate I, degradation product 38 + H2O  (cytosol)

9374. MNXR101822_c
   (alpha-D-mannosyl)2-beta-D-mannosyl-N-acetylglucosamine + N-acetyl-D-glucosamine <-> Keratan sulfate I, degradation product 41 + H2O  (cytosol)

9375. MNXR99939_c
   alpha-D-galactose + Keratan sulfate I, degradation product 41 <-> Keratan sulfate I, degradation product 40 + H2O  (cytosol)

9376. MNXR101824_c
   N-acetyl-D-glucosamine + Keratan sulfate II (core 2-linked), degradation product 8 <-> Keratan sulfate II (core 2-linked), degradation product 7 + H2O  (cytosol)

9377. MNXR101825_c
   N-acetyl-D-glucosamine + F1alpha <-> Keratan sulfate II (core 2-linked), degradation product 9 + H2O  (cytosol)

9378. MNXR99942_c
   alpha-D-galactose + Keratan sulfate II (core 2-linked), degradation product 9 <-> Keratan sulfate II (core 2-linked), degradation product 8 + H2O  (cytosol)

9379. MNXR106863_c
   N-acetyl-D-glucosamine + O2 + H2O <-> H(+) + N-acetyl-D-glucosaminate + H2O2  (cytosol)

9380. MNXR116075_c
   H(+) + N-acetyl-D-glucosaminate + H2O2 <-> N-acetyl-beta-D-glucosamine + O2 + H2O  (cytosol)

9381. MNXR115123_c
   alpha-D-galactose 1-phosphate + N-acetyl-beta-D-glucosamine <-> beta-D-galactosyl-(1->3)-N-acetyl-D-glucosamine + phosphate  (cytosol)

9382. MNXR149162_c
   lactose + beta-D-galactosyl-(1->3)-N-acetyl-D-glucosamine <-> beta-D-Gal-(1->3)-beta-D-GlcNAc-(1->3)-beta-D-Gal-(1->4)-D-Glc + H2O  (cytosol)

9383. MNXR173423_c
   beta-D-galactosyl-(1->3)-N-acetyl-D-glucosamine + beta-lactose <-> beta-D-Gal-(1->3)-beta-D-GlcNAc-(1->3)-beta-D-Gal-(1->4)-D-Glc + H2O  (cytosol)

9384. MNXR190011_c
   alpha-lactose + beta-D-galactosyl-(1->3)-N-acetyl-D-glucosamine <-> beta-D-Gal-(1->3)-beta-D-GlcNAc-(1->3)-beta-D-Gal-(1->4)-D-Glc + H2O  (cytosol)

9385. MNXR171889_c
   H(+) + GDP + beta-D-galactosyl-(1->3)-[alpha-L-fucosyl-(1->4)]-N-acetyl-D-glucosamine <-> GDP-beta-L-fucose + beta-D-galactosyl-(1->3)-N-acetyl-D-glucosamine  (cytosol)

9386. MNXR151968_c
   H(+) + GTP + beta-L-fucose 1-phosphate <-> diphosphate + GDP-beta-L-fucose  (cytosol)

9387. MNXR153605_c
   GDP + Fucose rhamnose rhamnose phenol phthiocerol dimycocerosate (Mtb) <-> GDP-beta-L-fucose + Rhamnose rhamnose phenol phthiocerol dimycocerosate (Mtb)  (cytosol)

9388. MNXR153632_c
   GDP + Type IIH glycolipid <-> GDP-beta-L-fucose + Lactoneotetraosylceramide  (cytosol)

9389. MNXR153634_c
   GDP + alpha-Fuc-(1->4)-[beta-Gal-(1->3)]-beta-GlcNAc-(1->3)-beta-Gal-(1->4)-beta-Glc-(1->1')-Cer <-> GDP-beta-L-fucose + Lc4Cer  (cytosol)

9390. MNXR153636_c
   GDP + a neolactoside III(3)-alpha-Fuc-nLc4Cer <-> GDP-beta-L-fucose + Lactoneotetraosylceramide  (cytosol)

9391. MNXR153638_c
   GDP + alpha-Neu5Ac-(2->3)-beta-D-Gal (1->4)-[alpha-L-Fuc-(1->3)]-beta-D-GlcNAc-(1->3)-beta-D-Gal-(1->4)-beta-D-Glc-(1<->1')-Cer <-> GDP-beta-L-fucose + Alpha-N-acetylneuraminosyl-(2->3)-beta-D-galactosyl-(1->4)-N-acetyl-beta-D-glucosaminyl-(1->3)-beta-D-galactosyl-(1->4)-beta-D-glucosylceramide(1-)  (cytosol)

9392. MNXR153640_c
   GDP + Ley glycolipid <-> GDP-beta-L-fucose + Type IIH glycolipid  (cytosol)

9393. MNXR153642_c
   GDP + V3Fuc,III3Fuc-nLc6Cer <-> GDP-beta-L-fucose + beta-D-galactosyl-(1->4)-[alpha-L-fucosyl-(1->3)]-N-acetyl-beta-D-glucosaminyl-(1->3)-beta-D-galactosyl-(1->4)-N-acetyl-beta-D-glucosaminyl-(1->3)-beta-D-galactosyl-(1->4)-beta-D-glucosyl-(1<->1')-ceramide  (cytosol)

9394. MNXR157926_c
   Periplasmic O antigen group O:13 repeat unit on undecaprenyl diphosphate carrier + 2 UDP + GDP <-> UDP-N-acetyl-alpha-D-galactosamine + N-acetyl-alpha-D-glucosaminyl-di-trans,octa-cis-undecaprenyl diphosphate + UDP-alpha-D-galactose + GDP-beta-L-fucose  (cytosol)

9395. MNXR113777_c
   UDP-N-acetyl-alpha-D-galactosamine + N-acetyl-alpha-D-galactosaminyl-di-trans,octa-cis-undecaprenyl diphosphate <-> H(+) + UDP + alpha-D-GalNAc-(1->3)-alpha-D-GalNAc-di-trans,octa-cis-undecaprenyl diphosphate  (cytosol)

9396. MNXR193570_c
   H(+) + UDP + alpha-D-Glc-(1->4)-alpha-D-GalNAc-(1->3)-alpha-D-GalNAc-diphospho-ditrans,octacis-undecaprenol <-> UDP-alpha-D-glucose + alpha-D-GalNAc-(1->3)-alpha-D-GalNAc-di-trans,octa-cis-undecaprenyl diphosphate  (cytosol)

9397. MNXR152222_c
   H(+) + UDP + glucosyl-O-acetyl-rhamanosyl-N-acetylglucosamyl-undecaprenyl diphosphate <-> UDP-alpha-D-glucose + O-acetyl-rhamanosyl-N-acetylglucosamyl-undecaprenyl diphosphate  (cytosol)

9398. MNXR152224_c
   H(+) + UDP + beta-D-Galf-(1->6)-alpha-D-Glc-(1->3)-alpha-L-Rha-(1->3)-alpha-D-GlcNAc-PP-Und <-> UDP-alpha-D-glucose + galactofuranosyl-glucosyl-O-acetyl-rhamanosyl-N-acetylglucosamyl-undecaprenyl diphosphate  (cytosol)

9399. MNXR152234_c
   3 UDP + Core lps hp + 3 ADP <-> 2 UDP-alpha-D-glucose + UDP-alpha-D-galactose + ADP-D-glycero-beta-D-manno-heptose + ADP-L-glycero-beta-D-manno-heptose + KDO-lipid IV(A) HP + ADP-L-glycero-D-manno-heptose-7-phosphate  (cytosol)

9400. MNXR152236_c
   H(+) + UDP + sucrose 6(F)-phosphate <-> UDP-alpha-D-glucose + beta-D-fructose 6-phosphate  (cytosol)

9401. MNXR152237_c
   UDP + sucrose 6(F)-phosphate <-> UDP-alpha-D-glucose + Beta-D-Fructose 6-phosphate  (cytosol)

9402. MNXR152254_c
   UDP-alpha-D-glucose <-> UDP-alpha-D-galactose  (cytosol)

9403. MNXR146942_c
   UDP-N-acetyl-alpha-D-glucosamine + UDP-alpha-D-galactose <-> H(+) + UMP + UDP-N-acetyl-6-(alpha-D-galactose-1-phospho)-alpha-D-glucosamine  (cytosol)

9404. MNXR144417_c
   UTP + aldehydo-D-ribose 5-phosphate <-> H(+) + 5-phospho-alpha-D-ribose 1-diphosphate + UMP  (cytosol)

9405. MNXR129546_c
   5-phospho-alpha-D-ribose 1-diphosphate + Orotate 6'-methylester <-> diphosphate + Orotidine 6'-methylester 5'-phosphate  (cytosol)

9406. MNXR130421_c
   5-phospho-alpha-D-ribose 1-diphosphate + 5-fluoroorotate <-> diphosphate + 5-Fluoro-orotidine 5'-phosphate  (cytosol)

9407. MNXR137773_c
   5-phospho-alpha-D-ribose 1-diphosphate + NAC <-> diphosphate + nicotinate beta-D-ribonucleotide  (cytosol)

9408. MNXR113935_c
   nicotinate beta-D-ribonucleotide + phenol <-> H(+) + phenyl 5-phospho-alpha-D-ribofuranoside + nicotinate  (cytosol)

9409. MNXR187948_c
   adenosylcob(III)inamide-GDP + phenyl 5-phospho-alpha-D-ribofuranoside <-> H(+) + GMP + phenyl-Cobeta-adenosylcobamide 5'-phosphate  (cytosol)

9410. MNXR121252_c
   diphosphate + GMP + a deoxyribonucleic acid <-> GTP + a 3' phosphooligo-deoxyribonucleotide + a 5'-dephospho-[DNA]  (cytosol)

9411. MNXR115268_c
   a 3' phosphooligo-deoxyribonucleotide + a 2'-deoxyribonucleoside 3'-phosphate <-> DNA + H2O  (cytosol)

9412. MNXR131877_c
   uracil + Apyrimidinic site in DNA <-> DNA + H2O  (cytosol)

9413. MNXR132200_c
   1,N6-ethenoadenine containing DNA + H2O <-> 1H-imidazo[2,1-i]purine + DNA  (cytosol)

9414. MNXR132201_c
   inosine + DNA <-> Hypoxanthine containing DNA + H2O  (cytosol)

9415. MNXR132516_c
   5-hydroxycytosine + DNA <-> DNA containing 5-hydroxycytosine  (cytosol)

9416. MNXR132517_c
   DNA containing thymine glycol <-> thymine glycol + DNA  (cytosol)

9417. MNXR164842_c
   a [DNA]-3'-alpha,beta-unsaturated aldehyde + a 5'-phospho-[DNA] + thymine glycol <-> a thymine glycol in DNA + H2O  (cytosol)

9418. MNXR132518_c
   5-hydroxy-6-hydrothymine + DNA <-> DNA containing 5-hydroxy-6-hydrothymine  (cytosol)

9419. MNXR132519_c
   5,6-dihydroxycytosine + DNA <-> DNA containing 5,6-dihydroxycytosine  (cytosol)

9420. MNXR132520_c
   5-hydroxyuracil + DNA <-> DNA containing 5-hydroxyuracil  (cytosol)

9421. MNXR135274_c
   dATP + Depurinated DNA <-> DNA + 2-deoxyribose 5-triphosphate  (cytosol)

9422. MNXR135540_c
   dGTP + Depurinated DNA <-> DNA + 2-deoxyribose 5-triphosphate  (cytosol)

9423. MNXR173099_c
   diphosphate + DNA <-> a 2'-deoxyribonucleoside 5'-triphosphate  (cytosol)

9424. MNXR116254_c
   CO2 + a 2'-deoxyribonucleoside 5'-triphosphate + H2O <-> formate + a ribonucleoside 5'-triphosphate  (cytosol)

9425. MNXR107553_c
   formate + dimethylamine <-> N,N-dimethylformamide + H2O  (cytosol)

9426. MNXR107981_c
   2 ferricytochrome b1 + formate <-> 2 ferrocytochrome b1 + CO2  (cytosol)

9427. MNXR115884_c
   ferricytochrome b1 + formate <-> ferrocytochrome b1 + CO2  (cytosol)

9428. MNXR134349_c
   ferricytochrome b1 + pyruvate + H2O <-> ferrocytochrome b1 + CO2 + acetate  (cytosol)

9429. MNXR107841_c
   H(+) + acetate + salicylate <-> acetylsalicylate + H2O  (cytosol)

9430. MNXR136878_c
   salicyl alcohol + acetate <-> acetylsalicylate + H2O  (cytosol)

9431. MNXR171323_c
   O-acetyl-L-seryl-[protein] + salicylate <-> L-seryl-[protein] + acetylsalicylate  (cytosol)

9432. MNXR165420_c
   L-seryl-[protein] <-> D-seryl-[protein]  (cytosol)

9433. MNXR165874_c
   dolichyl phosphate + 3-O-(alpha-D-mannosyl)-L-seryl-[protein] <-> dolichyl beta-D-mannosyl phosphate + L-seryl-[protein]  (cytosol)

9434. MNXR165574_c
   dolichyl phosphate + D-mannose <-> dolichyl beta-D-mannosyl phosphate + H2O  (cytosol)

9435. MNXR166131_c
   dolichyl phosphate + GDP-alpha-D-mannose <-> dolichyl beta-D-mannosyl phosphate + GDP  (cytosol)

9436. MNXR166584_c
   alpha-D-Man-(1->2)-alpha-D-Man-(1->2)-alpha-D-Man-(1->3)-[alpha-D-Man-(1->6)]-beta-D-Man-(1->4)-beta-D-GlcNAc-(1->4)-alpha-D-GlcNAc-diphosphodolichol + dolichyl beta-D-mannosyl phosphate <-> alpha-D-Man-(1->2)-alpha-D-Man-(1->2)-alpha-D-Man-(1->3)-[alpha-D-Man-(1->3)-alpha-D-Man-(1->6)]-beta-D-Man-(1->4)-beta-D-GlcNAc-(1->4)-alpha-D-GlcNAc-diphosphodolichol + dolichyl phosphate  (cytosol)

9437. MNXR166585_c
   alpha-D-Man-(1->2)-alpha-D-Man-(1->2)-alpha-D-Man-(1->3)-[alpha-D-Man-(1->3)-alpha-D-Man-(1->6)]-beta-D-Man-(1->4)-beta-D-GlcNAc-(1->4)-alpha-D-GlcNAc-diphosphodolichol + dolichyl beta-D-mannosyl phosphate <-> alpha-D-Man-(1->2)-alpha-D-Man-(1->2)-alpha-D-Man-(1->3)-[alpha-D-Man-(1->2)-alpha-D-Man-(1->3)-alpha-D-Man-(1->6)]-beta-D-Man-(1->4)-beta-D-GlcNAc-(1->4)-alpha-D-GlcNAc-diphosphodolichol + dolichyl phosphate  (cytosol)

9438. MNXR166586_c
   alpha-D-Man-(1->2)-alpha-D-Man-(1->2)-alpha-D-Man-(1->3)-[alpha-D-Man-(1->2)-alpha-D-Man-(1->3)-alpha-D-Man-(1->6)]-beta-D-Man-(1->4)-beta-D-GlcNAc-(1->4)-alpha-D-GlcNAc-diphosphodolichol + dolichyl beta-D-mannosyl phosphate <-> alpha-D-Man-(1->2)-alpha-D-Man-(1->2)-alpha-D-Man-(1->3)-[alpha-D-Man-(1->2)-alpha-D-Man-(1->3)-[alpha-D-Man-(1->6)]-alpha-D-Man-(1->6)]-beta-D-Man-(1->4)-beta-D-GlcNAc-(1->4)-alpha-D-GlcNAc-diphosphodolichol + dolichyl phosphate  (cytosol)

9439. MNXR166587_c
   alpha-D-Man-(1->2)-alpha-D-Man-(1->2)-alpha-D-Man-(1->3)-[alpha-D-Man-(1->2)-alpha-D-Man-(1->3)-[alpha-D-Man-(1->6)]-alpha-D-Man-(1->6)]-beta-D-Man-(1->4)-beta-D-GlcNAc-(1->4)-alpha-D-GlcNAc-diphosphodolichol + dolichyl beta-D-mannosyl phosphate <-> alpha-D-Man-(1->2)-alpha-D-Man-(1->2)-alpha-D-Man-(1->3)-[alpha-D-Man-(1->2)-alpha-D-Man-(1->3)-[alpha-D-Man-(1->2)-alpha-D-Man-(1->6)]-alpha-D-Man-(1->6)]-beta-D-Man-(1->4)-beta-D-GlcNAc-(1->4)-alpha-D-GlcNAc-diphosphodolichol + dolichyl phosphate  (cytosol)

9440. MNXR166672_c
   alpha-D-Man-(1->2)-alpha-D-Man-(1->2)-alpha-D-Man-(1->3)-[alpha-D-Man-(1->2)-alpha-D-Man-(1->3)-[alpha-D-Man-(1->2)-alpha-D-Man-(1->6)]-alpha-D-Man-(1->6)]-beta-D-Man-(1->4)-beta-D-GlcNAc-(1->4)-alpha-D-GlcNAc-diphosphodolichol + dolichyl beta-D-glucosyl phosphate <-> alpha-D-Glc-(1->3)-alpha-D-Man-(1->2)-alpha-D-Man-(1->2)-alpha-D-Man-(1->3)-[alpha-D-Man-(1->2)-alpha-D-Man-(1->3)-[alpha-D-Man-(1->2)-alpha-D-Man-(1->6)]-alpha-D-Man-(1->6)]-beta-D-Man-(1->4)-beta-D-GlcNAc-(1->4)-alpha-D-GlcNAc-diphosphodolichol + dolichyl phosphate  (cytosol)

9441. MNXR166705_c
   alpha-D-Glc-(1->3)-alpha-D-Man-(1->2)-alpha-D-Man-(1->2)-alpha-D-Man-(1->3)-[alpha-D-Man-(1->2)-alpha-D-Man-(1->3)-[alpha-D-Man-(1->2)-alpha-D-Man-(1->6)]-alpha-D-Man-(1->6)]-beta-D-Man-(1->4)-beta-D-GlcNAc-(1->4)-alpha-D-GlcNAc-diphosphodolichol + dolichyl beta-D-glucosyl phosphate <-> alpha-D-Glc-(1->3)-alpha-D-Glc-(1->3)-alpha-D-Man-(1->2)-alpha-D-Man-(1->2)-alpha-D-Man-(1->3)-[alpha-D-Man-(1->2)-alpha-D-Man-(1->3)-[alpha-D-Man-(1->2)-alpha-D-Man-(1->6)]-alpha-D-Man-(1->6)]-beta-D-Man-(1->4)-beta-D-GlcNAc-(1->4)-alpha-D-GlcNAc-diphosphodolichol + dolichyl phosphate  (cytosol)

9442. MNXR166588_c
   alpha-D-Glc-(1->3)-alpha-D-Glc-(1->3)-alpha-D-Man-(1->2)-alpha-D-Man-(1->2)-alpha-D-Man-(1->3)-[alpha-D-Man-(1->2)-alpha-D-Man-(1->3)-[alpha-D-Man-(1->2)-alpha-D-Man-(1->6)]-alpha-D-Man-(1->6)]-beta-D-Man-(1->4)-beta-D-GlcNAc-(1->4)-alpha-D-GlcNAc-diphosphodolichol + dolichyl beta-D-glucosyl phosphate <-> alpha-D-Glc-(1->2)-alpha-D-Glc-(1->3)-alpha-D-Glc-(1->3)-alpha-D-Man-(1->2)-alpha-D-Man-(1->2)-alpha-D-Man-(1->3)-[alpha-D-Man-(1->2)-alpha-D-Man-(1->3)-[alpha-D-Man-(1->2)-alpha-D-Man-(1->6)]-alpha-D-Man-(1->6)]-beta-D-Man-(1->4)-beta-D-GlcNAc-(1->4)-alpha-D-GlcNAc-diphosphodolichol + dolichyl phosphate  (cytosol)

9443. MNXR169489_c
   alpha-D-Glc-(1->2)-alpha-D-Glc-(1->3)-alpha-D-Glc-(1->3)-alpha-D-Man-(1->2)-alpha-D-Man-(1->2)-alpha-D-Man-(1->3)-[alpha-D-Man-(1->2)-alpha-D-Man-(1->3)-[alpha-D-Man-(1->2)-alpha-D-Man-(1->6)]-alpha-D-Man-(1->6)]-beta-D-Man-(1->4)-beta-D-GlcNAc-(1->4)-alpha-D-GlcNAc-diphosphodolichol + L-asparaginyl-[protein] <-> dolichyl diphosphate + N(4)-(alpha-D-Glc-(1->2)-alpha-D-Glc-(1->3)-alpha-D-Glc-(1->3)-alpha-D-Man-(1->2)-alpha-D-Man-(1->2)-alpha-D-Man-(1->3)-[alpha-D-Man-(1->2)-alpha-D-Man-(1->3)-[alpha-D-Man-(1->2)-alpha-D-Man-(1->6)]-alpha-D-Man-(1->6)]-beta-D-Man-(1->4)-beta-D-GlcNAc-(1->4)-alpha-D-GlcNAc)-L-asparaginyl-[protein]  (cytosol)

9444. MNXR165662_c
   dolichyl phosphate + phosphate <-> dolichyl diphosphate + H2O  (cytosol)

9445. MNXR166022_c
   [phosphate](n+1) + dolichyl phosphate <-> dolichyl diphosphate + [phosphate](n)  (cytosol)

9446. MNXR166248_c
   a dolichyl diphosphooligosaccharide + L-asparaginyl-[protein] <-> dolichyl diphosphate + N(4)-(oligosaccharide-(1->4)-N-acetyl-beta-D-glucosaminyl-(1->4)-N-acetyl-beta-D-glucosaminyl)-L-asparaginy-[protein]  (cytosol)

9447. MNXR165958_c
   [phosphate](n+1) + (2R)-3-phosphoglycerate <-> [phosphate](n) + (2R)-3-phospho-glyceroyl phosphate  (cytosol)

9448. MNXR166030_c
   [phosphate](n+1) + ADP <-> [phosphate](n) + ATP  (cytosol)

9449. MNXR166153_c
   [phosphate](n-1) + phosphate <-> [phosphate](n) + H2O  (cytosol)

9450. MNXR166185_c
   [phosphate](n-1) + D-glucose 6-phosphate <-> [phosphate](n) + D-glucose  (cytosol)

9451. MNXR170493_c
   [phosphate](n+1) + UDP <-> [phosphate](n) + UTP  (cytosol)

9452. MNXR170494_c
   [phosphate](n+1) + CDP <-> [phosphate](n) + CTP  (cytosol)

9453. MNXR170495_c
   [phosphate](n+1) + GDP <-> [phosphate](n) + GTP  (cytosol)

9454. MNXR170988_c
   [phosphate](n+1) + AMP <-> [phosphate](n) + ADP  (cytosol)

9455. MNXR112455_c
   H(+) + CTP + 2,3-bis-O-(geranylgeranyl)-sn-glycerol 1-phosphate <-> diphosphate + CDP-2,3-bis-O-(geranylgeranyl)-sn-glycerol  (cytosol)

9456. MNXR113613_c
   H(+) + CMP + archaetidylserine <-> CDP-2,3-bis-O-(geranylgeranyl)-sn-glycerol + L-serine  (cytosol)

9457. MNXR120152_c
   H(+) + CMP + archaetidylglycerol phosphate <-> CDP-2,3-bis-O-(geranylgeranyl)-sn-glycerol + sn-glycerol 1-phosphate  (cytosol)

9458. MNXR123127_c
   a [prolipoprotein]-S-1,2-diacyl-sn-glyceryl-L-cysteine + sn-glycerol 1-phosphate <-> phosphatidylglycerol 12:0 + a [prolipoprotein]-L-cysteine  (cytosol)

9459. MNXR115643_c
   [(2-Glc)-Gro-P]n-Gro-P-ManNAc-GlcNAc-PP-undecaprenol + 2-O-D-alanyl-1-O-phosphatidylglycerol <-> a polyisoprenyl-major wall teichoic acid (B. subtilis 168) + phosphatidylglycerol 12:0  (cytosol)

9460. MNXR144170_c
   di-trans,octa-cis-undecaprenyl diphosphate + a peptidoglycan-major wall teichoic acid complex (B. subtilis 168) + di-trans,octa-cis-undecaprenyl phosphate <-> a polyisoprenyl-major wall teichoic acid (B. subtilis 168) + di-trans-octa-cis-undecaprenyl diphospho-[N-acetyl-alpha-D-glucosaminyl-(1->4)]-N-acetyl-alpha-D-muramoyl-L-alanyl-D-glutamyl-meso-2,6-diaminopimeloyl-D-alanyl-D-alanine + H2O  (cytosol)

9461. MNXR143996_c
   di-trans,octa-cis-undecaprenyl diphosphate + a peptidoglycan-wall teichoic acid complex (B. subtilis W23) + di-trans,octa-cis-undecaprenyl phosphate <-> polyisoprenyl-wall teichoic acid (B. subtilis W23) + di-trans-octa-cis-undecaprenyl diphospho-[N-acetyl-alpha-D-glucosaminyl-(1->4)]-N-acetyl-alpha-D-muramoyl-L-alanyl-D-glutamyl-meso-2,6-diaminopimeloyl-D-alanyl-D-alanine + H2O  (cytosol)

9462. MNXR121338_c
   2-O-D-alanyl-1-O-phosphatidylglycerol + (2-Glc-Rib-ol)n-Rib-ol-P-Gro-P-ManNAc-GlcNAc-PP-undecaprenol <-> polyisoprenyl-wall teichoic acid (B. subtilis W23) + phosphatidylglycerol 12:0  (cytosol)

9463. MNXR186305_c
   (2-Glc-Rib-ol)n-Rib-ol-P-Gro-P-ManNAc-GlcNAc-PP-undecaprenol + 1-Phosphatidyl-2-O-D-Ala-Glycerol <-> polyisoprenyl-wall teichoic acid (B. subtilis W23) + L-1-PHOSPHATIDYL-GLYCEROL  (cytosol)